De Novo Triacylglycerol Biosynthesis TG(i-21:0/16:0/i-15:0) (SMP0107649, PW108690)

Organism: Rattus norvegicus
Category: Metabolic

Description:
A triglyceride (TG, triacylglycerol, TAG, or triacylglyceride) is an ester derived from glycerol and three fatty acids. Triglycerides are the main constituents of body fat in humans and other animals, as well as vegetable fat. They are also present in the blood to enable the bidirectional transference of adipose fat and blood glucose from the liver, and are a major component of human skin oils (Wikipedia). De novo biosynthesis of triglycerides is also known as the phosphatidic acid pathway, and it is mainly associated with the liver and adipose tissue. All membrane-localized enzymes are coloured dark green in the image. First, dihydroxyacetone phosphate (or glycerone phosphate) from glycolysis is used by the cytosolic enzyme glycerol-3-phosphate dehydrogenase [NAD(+)] to synthesize sn-glycerol 3-phosphate. Second, the mitochondrial outer membrane enzyme glycerol-3-phosphate acyltransferase esterifies an acyl-group to the sn-1 position of sn-glycerol 3-phosphate to form 1-acyl-sn-glycerol 3-phosphate (lysophosphatidic acid or LPA). The next three steps are localized to the endoplasmic reticulum membrane. The enzyme 1-acyl-sn-glycerol-3-phosphate acyltransferase converts LPA into phosphatidic acid (1,2-diacyl-sn-glycerol 3-phosphate) by esterifying an acyl-group to the sn-2 position of the glycerol backbone. Next, magnesium-dependent phosphatidate phosphatase catalyzes the conversion of phosphatidic acid into diacylglycerol. Last, the enzyme diacylglycerol O-acyltransferase synthesizes triacylglycerol from diacylglycerol and a fatty acyl-CoA.

Reactions:
1. NADH + Dihydroxyacetone phosphate + Hydrogen Ion => NAD + Glycerol 3-phosphate; catalyst: Glycerol-3-phosphate dehydrogenase [NAD(+)], cytoplasmic (Gpd1l)
2. Isoheneicosanoyl-CoA + Glycerol 3-phosphate => Coenzyme A + LPA(i-21:0/0:0); catalyst: Glycerol-3-phosphate acyltransferase 2, mitochondrial (Gpat2)
3. Transport: LPA(i-21:0/0:0) [Mitochondrial Outer Membrane] => LPA(i-21:0/0:0) [Endoplasmic Reticulum Membrane]
4. Palmityl-CoA + LPA(i-21:0/0:0) => Coenzyme A + PA(i-21:0/16:0); catalyst: 1-acylglycerol-3-phosphate O-acyltransferase 1
5. Water + PA(i-21:0/16:0) => DG(i-21:0/16:0/0:0) + Phosphate; catalyst: Lipin 2
6. Isopentadecanoyl-CoA + DG(i-21:0/16:0/0:0) => TG(i-21:0/16:0/i-15:0) + Coenzyme A; catalyst: Diacylglycerol O-acyltransferase (Dgat1)

Linked pathways:
Glycolysis via Dihydroxyacetone phosphate

Proteins:
Glycerol-3-phosphate dehydrogenase [NAD(+)] (Gpd1l, D3ZAP9); Glycerol-3-phosphate acyltransferase 2, mitochondrial (Gpat2, D3ZI76); 1-acylglycerol-3-phosphate O-acyltransferase 1; Lipin 2; Diacylglycerol O-acyltransferase 1 (Dgat1, Q9ERM3)

Metabolites:
Coenzyme A; DG(i-21:0/16:0/0:0); Dihydroxyacetone phosphate; Glycerol 3-phosphate; Hydrogen Ion; Isoheneicosanoyl-CoA; Isopentadecanoyl-CoA; LPA(i-21:0/0:0); NAD; NADH; PA(i-21:0/16:0); Palmityl-CoA; Phosphate; TG(i-21:0/16:0/i-15:0); Water